Fructose and mannose metabolism - Micromonospora sp. SH-82
KEGG pathway micn00051
Organism: Micromonospora sp. SH-82 (Prokaryotes > Bacteria > Actinomycetota > Micromonospora)
Projected from a reference pathway through KEGG orthologs, so not all of it need apply to this organism.
Only part of this genome's gene assignments is listed here.
Class: Metabolism > Carbohydrate metabolism

Reactions:
- D-Fructose 6-phosphate => D-Fructose 1,6-bisphosphate. ATP + D-Fructose 6-phosphate <=> ADP + D-Fructose 1,6-bisphosphate (R00756, EC 2.7.1.11). Catalysed by ATP-dependent phosphofructokinase / diphosphate-dependent phosphofructokinase: WHN02_24585.
- D-Fructose 1,6-bisphosphate => D-Fructose 6-phosphate. D-Fructose 1,6-bisphosphate + H2O <=> D-Fructose 6-phosphate + Orthophosphate (R00762, EC 3.1.3.11). Catalysed by fructose-1,6-bisphosphatase II: glpX (WHN02_08835).
- D-Fructose 6-phosphate <=> D-Fructose 1,6-bisphosphate. Diphosphate + D-Fructose 6-phosphate <=> Orthophosphate + D-Fructose 1,6-bisphosphate (R00764, EC 2.7.1.90). Catalysed by ATP-dependent phosphofructokinase / diphosphate-dependent phosphofructokinase: WHN02_24585.
- D-Fructose 1,6-bisphosphate <=> D-Glyceraldehyde 3-phosphate. D-Fructose 1,6-bisphosphate <=> Glycerone phosphate + D-Glyceraldehyde 3-phosphate (R01068, EC 4.1.2.13). Catalysed by fructose-bisphosphate aldolase, class II: fbaA (WHN02_05550).
- D-Glyceraldehyde 3-phosphate <=> Glycerone phosphate (R01015, EC 5.3.1.1). Catalysed by triosephosphate isomerase (TIM): tpiA (WHN02_23715).
- D-Fructose 1-phosphate <=> Glycerone phosphate + D-Glyceraldehyde (R02568, EC 4.1.2.13). Catalysed by fructose-bisphosphate aldolase, class II: fbaA.
- D-Fructose 1-phosphate => D-Fructose 1,6-bisphosphate. ATP + D-Fructose 1-phosphate <=> ADP + D-Fructose 1,6-bisphosphate (R13203, EC 2.7.1.56). Catalysed by 1-phosphofructokinase: WHN02_25410.
- L-Rhamnose <=> L-Rhamnulose (R02437, EC 5.3.1.14). Catalysed by L-rhamnose isomerase / sugar isomerase: rhaI (WHN02_21990).
- alpha-D-Glucose <=> D-Fructose (R00878, EC 5.3.1.5). Catalysed by xylose isomerase: xylA (WHN02_27045).
- D-Allose 6-phosphate <=> D-Allulose 6-phosphate (R09030, EC 5.3.1.6). Catalysed by ribose 5-phosphate isomerase B: WHN02_26560.
- L-Fucono-1,5-lactone => L-Fuconate. L-Fucono-1,5-lactone + H2O <=> L-Fuconate (R10689, EC 3.1.1.120). Catalysed by L-fucono-1,5-lactonase: WHN02_17535.
